Pathway: Metabolic pathways - Pseudomonas germanica (part 2 of 6)
KEGG pathway pgf01100
Organism: Pseudomonas germanica (Prokaryotes > Bacteria > other Gammaproteobacteria > Pseudomonas)
Genes are placed on KEGG's reference pathway by orthology. The organism may not use every step.
Only part of this genome's gene assignments is listed here.

PreQ1 biosynthesis, GTP => 7-Aminomethyl-7-deazaguanine (module M00988, complete in this genome)
(2) Formamidopyrimidine nucleoside triphosphate <=> 2,5-Diaminopyrimidine nucleoside triphosphate. Reaction R05046 (folE, J0G10_00705), as in step 2 of module M00126.
(3) 2,5-Diaminopyrimidine nucleoside triphosphate <=> 2,5-Diamino-6-(5'-triphosphoryl-3',4'-trihydroxy-2'-oxopentyl)-amino-4-oxopyrimidine. Reaction R05048 (folE, J0G10_00705), as in step 3 of module M00126.
(4) 2,5-Diamino-6-(5'-triphosphoryl-3',4'-trihydroxy-2'-oxopentyl)-amino-4-oxopyrimidine <=> 7,8-Dihydroneopterin 3'-triphosphate. Reaction R04639 (folE, J0G10_00705), as in step 4 of module M00126.
(5) 7,8-Dihydroneopterin 3'-triphosphate <=> 6-Carboxy-5,6,7,8-tetrahydropterin. 7,8-Dihydroneopterin 3'-triphosphate + H2O <=> 6-Carboxy-5,6,7,8-tetrahydropterin + Acetaldehyde + Triphosphate (R09959, EC 4.1.2.50). Catalysed by 6-pyruvoyltetrahydropterin/6-carboxytetrahydropterin synthase: queD (J0G10_17115), queD (J0G10_20145).
(6) 6-Carboxy-5,6,7,8-tetrahydropterin <=> 7-Carboxy-7-carbaguanine. 6-Carboxy-5,6,7,8-tetrahydropterin <=> 7-Carboxy-7-carbaguanine + Ammonia (R10002, EC 4.3.99.3). Catalysed by 7-carboxy-7-deazaguanine synthase: queE (J0G10_17155), queE (J0G10_24230).
(7) 7-Carboxy-7-carbaguanine <=> 7-Cyano-7-carbaguanine. 2 ATP + Ammonia + 7-Carboxy-7-carbaguanine <=> 2 AMP + 2 Diphosphate + 7-Cyano-7-carbaguanine (R09978, EC 6.3.4.20). Catalysed by 7-cyano-7-deazaguanine synthase: queC (J0G10_08795), queC (J0G10_17150), queC (J0G10_24225).
(8) 7-Cyano-7-carbaguanine <=> 7-Aminomethyl-7-carbaguanine. 7-Aminomethyl-7-carbaguanine + 2 NADP+ <=> 7-Cyano-7-carbaguanine + 2 NADPH + 2 H+ (R07605, EC 1.7.1.13). Catalysed by 7-cyano-7-deazaguanine reductase: queF (J0G10_20720).

Histidine biosynthesis, PRPP => histidine (module M00026, complete in this genome)
(1) 5-Phospho-alpha-D-ribose 1-diphosphate <=> 1-(5-Phospho-D-ribosyl)-ATP. Reaction R01071.
(2) 1-(5-Phospho-D-ribosyl)-ATP <=> Phosphoribosyl-AMP. Reaction R04035.
(3) Phosphoribosyl-AMP <=> 5-(5-Phospho-D-ribosylaminoformimino)-1-(5-phosphoribosyl)-imidazole-4-carboxamide. Phosphoribosyl-AMP + H2O <=> 5-(5-Phospho-D-ribosylaminoformimino)-1-(5-phosphoribosyl)-imidazole-4-carboxamide (R04037, EC 3.5.4.19). Catalysed by phosphoribosyl-AMP cyclohydrolase: hisI (J0G10_02975).
(4) 5-(5-Phospho-D-ribosylaminoformimino)-1-(5-phosphoribosyl)-imidazole-4-carboxamide <=> N-(5'-Phospho-D-1'-ribulosylformimino)-5-amino-1-(5''-phospho-D-ribosyl)-4-imidazolecarboxamide (R04640, EC 5.3.1.16). Catalysed by phosphoribosylformimino-5-aminoimidazole carboxamide ribotide isomerase: hisA (J0G10_02695).
(5) N-(5'-Phospho-D-1'-ribulosylformimino)-5-amino-1-(5''-phospho-D-ribosyl)-4-imidazolecarboxamide <=> D-erythro-1-(Imidazol-4-yl)glycerol 3-phosphate. N-(5'-Phospho-D-1'-ribulosylformimino)-5-amino-1-(5''-phospho-D-ribosyl)-4-imidazolecarboxamide + L-Glutamine <=> D-erythro-1-(Imidazol-4-yl)glycerol 3-phosphate + 1-(5'-Phosphoribosyl)-5-amino-4-imidazolecarboxamide + L-Glutamate (R04558, EC 4.3.2.10). Catalysed by imidazole glycerol-phosphate synthase subunit HisF: hisF (J0G10_02700); imidazole glycerol-phosphate synthase subunit HisH: hisH (J0G10_02685).
(6) D-erythro-1-(Imidazol-4-yl)glycerol 3-phosphate <=> 3-(Imidazol-4-yl)-2-oxopropyl phosphate. D-erythro-1-(Imidazol-4-yl)glycerol 3-phosphate <=> 3-(Imidazol-4-yl)-2-oxopropyl phosphate + H2O (R03457, EC 4.2.1.19). Catalysed by imidazoleglycerol-phosphate dehydratase: hisB (J0G10_02680).
(7) 3-(Imidazol-4-yl)-2-oxopropyl phosphate <=> L-Histidinol phosphate. L-Histidinol phosphate + 2-Oxoglutarate <=> 3-(Imidazol-4-yl)-2-oxopropyl phosphate + L-Glutamate (R03243, EC 2.6.1.9). Catalysed by histidinol-phosphate aminotransferase: J0G10_21825.
(8) L-Histidinol phosphate <=> L-Histidinol. Reaction R03013.
(9) L-Histidinol <=> L-Histidinal. L-Histidinol + NAD+ <=> L-Histidinal + NADH + H+ (R03012, EC 1.1.1.23). Catalysed by histidinol dehydrogenase: hisD (J0G10_05595).
(10) L-Histidinal <=> L-Histidine. L-Histidinal + H2O + NAD+ <=> L-Histidine + NADH + H+ (R01163, EC 1.1.1.23). Catalysed by histidinol dehydrogenase: hisD.

Citrate cycle, first carbon oxidation, oxaloacetate => 2-oxoglutarate (module M00010, complete in this genome)
(1) Oxaloacetate + Acetyl-CoA <=> Citrate. Citrate + CoA <=> Acetyl-CoA + H2O + Oxaloacetate (R00351, EC 2.3.3.1, 2.3.3.5). Catalysed by citrate synthase: gltA (J0G10_09385); 2-methylcitrate synthase: prpC.
(2) Citrate <=> Isocitrate. Citrate <=> cis-Aconitate + H2O (R01325, EC 4.2.1.3). Catalysed by aconitate hydratase 2 / 2-methylisocitrate dehydratase: acnB; aconitate hydratase A / 2-methylisocitrate dehydratase: acnA. Then: Isocitrate <=> cis-Aconitate + H2O (R01900, EC 4.2.1.3). Catalysed by aconitate hydratase 2 / 2-methylisocitrate dehydratase: acnB; aconitate hydratase A / 2-methylisocitrate dehydratase: acnA. Alternatively: Citrate <=> Isocitrate (R01324, EC 4.2.1.3). Catalysed by aconitate hydratase 2 / 2-methylisocitrate dehydratase: acnB; aconitate hydratase A / 2-methylisocitrate dehydratase: acnA.
(3) Isocitrate <=> 2-Oxoglutarate. Isocitrate + NADP+ <=> Oxalosuccinate + NADPH + H+ (R01899, EC 1.1.1.42). Catalysed by isocitrate dehydrogenase: J0G10_19165. Then: Oxalosuccinate <=> 2-Oxoglutarate + CO2 (R00268, EC 1.1.1.42). Catalysed by isocitrate dehydrogenase: J0G10_19165. Alternatively: Isocitrate + NADP+ <=> 2-Oxoglutarate + CO2 + NADPH + H+ (R00267, EC 1.1.1.42). Catalysed by isocitrate dehydrogenase: J0G10_19165.

Pyridoxal phosphate biosynthesis, erythrose-4P => pyridoxal-P (module M00124, complete in this genome)
(1) D-Erythrose 4-phosphate <=> 4-Phospho-D-erythronate. D-Erythrose 4-phosphate + NAD+ + H2O <=> 4-Phospho-D-erythronate + NADH + H+ (R01825, EC 1.2.1.72). Catalysed by D-erythrose 4-phosphate dehydrogenase: epd (J0G10_28700).
(2) 4-Phospho-D-erythronate <=> 2-Oxo-3-hydroxy-4-phosphobutanoate. 4-Phospho-D-erythronate + NAD+ <=> 2-Oxo-3-hydroxy-4-phosphobutanoate + NADH + H+ (R04210, EC 1.1.1.290). Catalysed by erythronate-4-phosphate dehydrogenase: pdxB (J0G10_20890).
(3) 2-Oxo-3-hydroxy-4-phosphobutanoate <=> O-Phospho-4-hydroxy-L-threonine. O-Phospho-4-hydroxy-L-threonine + 2-Oxoglutarate <=> 2-Oxo-3-hydroxy-4-phosphobutanoate + L-Glutamate (R05085, EC 2.6.1.52). Catalysed by phosphoserine aminotransferase: serC (J0G10_21835).
(4) O-Phospho-4-hydroxy-L-threonine <=> 2-Amino-3-oxo-4-phosphonooxybutyrate. O-Phospho-4-hydroxy-L-threonine + NAD+ <=> 2-Amino-3-oxo-4-phosphonooxybutyrate + NADH + H+ (R05681, EC 1.1.1.262). Catalysed by 4-hydroxythreonine-4-phosphate dehydrogenase: pdxA (J0G10_28040).
(5) 2-Amino-3-oxo-4-phosphonooxybutyrate <=> 3-Amino-2-oxopropyl phosphate. 2-Amino-3-oxo-4-phosphonooxybutyrate <=> 3-Amino-2-oxopropyl phosphate + CO2 (R07406, EC 1.1.1.262). Catalysed by 4-hydroxythreonine-4-phosphate dehydrogenase: pdxA.
(6) 3-Amino-2-oxopropyl phosphate <=> Pyridoxine phosphate. 3-Amino-2-oxopropyl phosphate + 1-Deoxy-D-xylulose 5-phosphate <=> Pyridoxine phosphate + Orthophosphate + 2 H2O (R05838, EC 2.6.99.2). Catalysed by pyridoxine 5-phosphate synthase: pdxJ (J0G10_06290).
(7) Pyridoxine phosphate <=> Pyridoxal phosphate. Pyridoxine phosphate + Oxygen <=> Hydrogen peroxide + Pyridoxal phosphate (R00278, EC 1.4.3.5). Catalysed by pyridoxamine 5'-phosphate oxidase: pdxH (J0G10_07480).

Betaine degradation, bacteria, betaine => pyruvate (module M00975, complete in this genome)
(1) Betaine <=> N,N-Dimethylglycine. Betaine + NADH + H+ + Oxygen <=> N,N-Dimethylglycine + NAD+ + Formaldehyde + H2O (R13016, EC 1.14.13.251). Catalysed by glycine betaine monooxygenase A: gbcA (J0G10_28455); glycine betaine monooxygenase B: gbcB (J0G10_28450).
(2) N,N-Dimethylglycine <=> Sarcosine. N,N-Dimethylglycine + 2 Oxidized ferredoxin + H2O <=> Sarcosine + Formaldehyde + 2 Reduced ferredoxin + 2 H+ (R13028, EC 1.5.7.3). Catalysed by N,N-dimethylglycine/sarcosine dehydrogenase: dgcA (J0G10_28490); N,N-dimethylglycine/sarcosine dehydrogenase ferredoxin subunit: dgcB (J0G10_28485).
(3) Sarcosine <=> Glycine. Sarcosine + H2O + Oxygen <=> Glycine + Formaldehyde + Hydrogen peroxide (R00610, EC 1.5.3.1). Catalysed by sarcosine oxidase, subunit beta: J0G10_28415; sarcosine oxidase, subunit gamma: soxG (J0G10_28400). Alternatively: Sarcosine + Tetrahydrofolate + Oxygen <=> Glycine + 5,10-Methylenetetrahydrofolate + Hydrogen peroxide (R12967, EC 1.5.3.24). Catalysed by sarcosine oxidase, subunit beta: J0G10_28415; sarcosine oxidase, subunit gamma: soxG. Alternatively: Sarcosine + 2 Oxidized ferredoxin + H2O <=> Glycine + Formaldehyde + 2 Reduced ferredoxin + 2 H+ (R13029, EC 1.5.7.3). Catalysed by N,N-dimethylglycine/sarcosine dehydrogenase: dgcA; N,N-dimethylglycine/sarcosine dehydrogenase ferredoxin subunit: dgcB.
(4) Glycine <=> L-Serine. 5,10-Methylenetetrahydrofolate + Glycine + H2O <=> Tetrahydrofolate + L-Serine (R00945, EC 2.1.2.1). Catalysed by glycine hydroxymethyltransferase: J0G10_08780, J0G10_26715.
(5) L-Serine <=> Pyruvate. L-Serine <=> Pyruvate + Ammonia (R00220, EC 4.3.1.17, 4.3.1.19). Catalysed by L-serine dehydratase: J0G10_24195; threonine dehydratase: ilvA (J0G10_16805), ilvA (J0G10_29275).

Riboflavin biosynthesis, plants and bacteria, GTP => riboflavin/FMN/FAD (module M00125, complete in this genome)
(1) GTP <=> 2,5-Diamino-6-(5-phospho-D-ribosylamino)pyrimidin-4(3H)-one. GTP + 4 H2O <=> Formate + 2,5-Diamino-6-(5-phospho-D-ribosylamino)pyrimidin-4(3H)-one + 2 Orthophosphate (R00425, EC 3.5.4.25). Catalysed by GTP cyclohydrolase II: ribA (J0G10_27390); 3,4-dihydroxy 2-butanone 4-phosphate synthase / GTP cyclohydrolase II: J0G10_13585, J0G10_27420.
(2) 2,5-Diamino-6-(5-phospho-D-ribosylamino)pyrimidin-4(3H)-one <=> 5-Amino-6-(5'-phosphoribosylamino)uracil. 2,5-Diamino-6-(5-phospho-D-ribosylamino)pyrimidin-4(3H)-one + H2O <=> 5-Amino-6-(5'-phosphoribosylamino)uracil + Ammonia (R03459, EC 3.5.4.26). Catalysed by diaminohydroxyphosphoribosylaminopyrimidine deaminase / 5-amino-6-(5-phosphoribosylamino)uracil reductase: ribD (J0G10_27430).
(3) 5-Amino-6-(5'-phosphoribosylamino)uracil <=> 5-Amino-6-(5'-phospho-D-ribitylamino)uracil. 5-Amino-6-(5'-phospho-D-ribitylamino)uracil + NADP+ <=> 5-Amino-6-(5'-phosphoribosylamino)uracil + NADPH + H+ (R03458, EC 1.1.1.193). Catalysed by diaminohydroxyphosphoribosylaminopyrimidine deaminase / 5-amino-6-(5-phosphoribosylamino)uracil reductase: ribD.
(4) 5-Amino-6-(5'-phospho-D-ribitylamino)uracil <=> 5-Amino-6-(1-D-ribitylamino)uracil. Reaction R07280.
(5) New starting compound: D-Ribulose 5-phosphate <=> L-3,4-Dihydroxybutan-2-one 4-phosphate. D-Ribulose 5-phosphate <=> L-3,4-Dihydroxybutan-2-one 4-phosphate + Formate (R07281, EC 4.1.99.12). Catalysed by 3,4-dihydroxy 2-butanone 4-phosphate synthase / GTP cyclohydrolase II: J0G10_13585, J0G10_27420.
(6) 5-Amino-6-(1-D-ribitylamino)uracil + L-3,4-Dihydroxybutan-2-one 4-phosphate <=> 6,7-Dimethyl-8-(D-ribityl)lumazine. Reaction R04457.
(7) 6,7-Dimethyl-8-(D-ribityl)lumazine <=> Riboflavin. Reaction R00066.
(8) Riboflavin <=> FMN. ATP + Riboflavin <=> ADP + FMN (R00549, EC 2.7.1.26). Catalysed by riboflavin kinase / FMN adenylyltransferase: ribF (J0G10_26595).
(9) FMN <=> FAD. ATP + FMN <=> Diphosphate + FAD (R00161, EC 2.7.7.2). Catalysed by riboflavin kinase / FMN adenylyltransferase: ribF.

Pyrimidine degradation, uracil => beta-alanine, thymine => 3-aminoisobutanoate (module M00046, complete in this genome)
(1) Uracil <=> 5,6-Dihydrouracil. 5,6-Dihydrouracil + NAD+ <=> Uracil + NADH + H+ (R00977, EC 1.3.1.1). Catalysed by dihydropyrimidine dehydrogenase (NAD+) subunit PreA: preA (J0G10_18540).
(2) 5,6-Dihydrouracil <=> 3-Ureidopropionate. 5,6-Dihydrouracil + H2O <=> 3-Ureidopropionate (R02269, EC 3.5.2.2). Catalysed by dihydropyrimidinase: hydA (J0G10_18530).
(3) 3-Ureidopropionate <=> beta-Alanine. 3-Ureidopropionate + H2O <=> beta-Alanine + CO2 + Ammonia (R00905, EC 3.5.1.6). Catalysed by beta-ureidopropionase / N-carbamoyl-L-amino-acid hydrolase: J0G10_18520.
(4) New starting compound: Thymine <=> (R)-5,6-Dihydrothymine. (R)-5,6-Dihydrothymine + NAD+ <=> Thymine + NADH + H+ (R11026, EC 1.3.1.1). Catalysed by dihydropyrimidine dehydrogenase (NAD+) subunit PreA: preA.
(5) (R)-5,6-Dihydrothymine <=> (R)-3-Ureidoisobutyrate. (R)-5,6-Dihydrothymine + H2O <=> (R)-3-Ureidoisobutyrate (R03055, EC 3.5.2.2). Catalysed by dihydropyrimidinase: hydA.
(6) (R)-3-Ureidoisobutyrate <=> (R)-3-Amino-2-methylpropanoate. (R)-3-Ureidoisobutyrate + H2O <=> (R)-3-Amino-2-methylpropanoate + CO2 + Ammonia (R04666, EC 3.5.1.6). Catalysed by beta-ureidopropionase / N-carbamoyl-L-amino-acid hydrolase: J0G10_18520.

Citrate cycle, second carbon oxidation, 2-oxoglutarate => oxaloacetate (module M00011, complete in this genome)
(1) 2-Oxoglutarate + Enzyme N6-(lipoyl)lysine => [Dihydrolipoyllysine-residue succinyltransferase] S-succinyldihydrolipoyllysine. Reaction R00621 then R03316 or R01700.
(2) [Dihydrolipoyllysine-residue succinyltransferase] S-succinyldihydrolipoyllysine => Succinyl-CoA + Enzyme N6-(dihydrolipoyl)lysine. Succinyl-CoA + Enzyme N6-(dihydrolipoyl)lysine <=> CoA + [Dihydrolipoyllysine-residue succinyltransferase] S-succinyldihydrolipoyllysine (R02570, EC 2.3.1.61). Catalysed by 2-oxoglutarate dehydrogenase E2 component (dihydrolipoamide succinyltransferase): odhB (J0G10_09415).
(3) Enzyme N6-(dihydrolipoyl)lysine <=> Enzyme N6-(lipoyl)lysine. Enzyme N6-(dihydrolipoyl)lysine + NAD+ <=> Enzyme N6-(lipoyl)lysine + NADH + H+ (R07618, EC 1.8.1.4). Catalysed by dihydrolipoyl dehydrogenase: lpdA (J0G10_00785), lpdA (J0G10_09420), lpdA (J0G10_18655).
(4) Succinyl-CoA <=> Succinate. ATP + Succinate + CoA <=> ADP + Orthophosphate + Succinyl-CoA (R00405, EC 6.2.1.5). Catalysed by succinyl-CoA synthetase alpha subunit: sucD (J0G10_09430); succinyl-CoA synthetase beta subunit: sucC (J0G10_09425). Alternatively: Succinyl-CoA + Acetate <=> Acetyl-CoA + Succinate (R10343, EC 2.8.3.18). Catalysed by succinyl-CoA:acetate CoA-transferase: J0G10_01595.
(5) Succinate <=> Fumarate. Reaction R02164 (sdhC, sdhD), as in step 6 of module M00982.
(6) Fumarate <=> (S)-Malate. Reaction R01082 (J0G10_24505), as in step 7 of module M00982.
(7) (S)-Malate <=> Oxaloacetate. Reaction R00361 (mqo), as in step 8 of module M00982.

Lysine biosynthesis, succinyl-DAP pathway, aspartate => lysine (module M00016, complete in this genome)
(1) L-Aspartate <=> 4-Phospho-L-aspartate. Reaction R00480.
(2) 4-Phospho-L-aspartate <=> L-Aspartate 4-semialdehyde. L-Aspartate 4-semialdehyde + Orthophosphate + NADP+ <=> 4-Phospho-L-aspartate + NADPH + H+ (R02291, EC 1.2.1.11). Catalysed by aspartate-semialdehyde dehydrogenase: asd (J0G10_10970).
(3) L-Aspartate 4-semialdehyde <=> (2S,4S)-4-Hydroxy-2,3,4,5-tetrahydrodipicolinate. Reaction R10147.
(4) (2S,4S)-4-Hydroxy-2,3,4,5-tetrahydrodipicolinate <=> 2,3,4,5-Tetrahydrodipicolinate. 2,3,4,5-Tetrahydrodipicolinate + NAD+ + H2O <=> (2S,4S)-4-Hydroxy-2,3,4,5-tetrahydrodipicolinate + NADH + H+ (R04198, EC 1.17.1.8). Catalysed by 4-hydroxy-tetrahydrodipicolinate reductase: dapB (J0G10_05055). Alternatively: 2,3,4,5-Tetrahydrodipicolinate + NADP+ + H2O <=> (2S,4S)-4-Hydroxy-2,3,4,5-tetrahydrodipicolinate + NADPH + H+ (R04199, EC 1.17.1.8). Catalysed by 4-hydroxy-tetrahydrodipicolinate reductase: dapB.
(5) 2,3,4,5-Tetrahydrodipicolinate <=> N-Succinyl-2-L-amino-6-oxoheptanedioate. Succinyl-CoA + 2,3,4,5-Tetrahydrodipicolinate + H2O <=> CoA + N-Succinyl-2-L-amino-6-oxoheptanedioate (R04365, EC 2.3.1.117). Catalysed by 2,3,4,5-tetrahydropyridine-2,6-dicarboxylate N-succinyltransferase: dapD (J0G10_06750).
(6) N-Succinyl-2-L-amino-6-oxoheptanedioate <=> N-Succinyl-LL-2,6-diaminoheptanedioate. N-Succinyl-LL-2,6-diaminoheptanedioate + 2-Oxoglutarate <=> N-Succinyl-2-L-amino-6-oxoheptanedioate + L-Glutamate (R04475, EC 2.6.1.17). Catalysed by acetylornithine/N-succinyldiaminopimelate aminotransferase: J0G10_28200; N-succinyldiaminopimelate aminotransferase: dapC (J0G10_06765).
(7) N-Succinyl-LL-2,6-diaminoheptanedioate <=> LL-2,6-Diaminoheptanedioate. N-Succinyl-LL-2,6-diaminoheptanedioate + H2O <=> Succinate + LL-2,6-Diaminoheptanedioate (R02734, EC 3.5.1.18). Catalysed by succinyl-diaminopimelate desuccinylase: dapE (J0G10_06725).
(8) LL-2,6-Diaminoheptanedioate <=> meso-2,6-Diaminoheptanedioate. Reaction R02735.
(9) meso-2,6-Diaminoheptanedioate <=> L-Lysine. Reaction R00451.

Cobalamin biosynthesis, cobyrinate a,c-diamide => cobalamin (module M00122, complete in this genome)
(1) Cob(II)yrinate a,c diamide <=> Adenosyl cobyrinate a,c diamide. 2 ATP + 2 Cob(II)yrinate a,c diamide + [Reduced NADPH---hemoprotein reductase] <=> 2 Triphosphate + 2 Adenosyl cobyrinate a,c diamide + [Oxidized NADPH---hemoprotein reductase] (R12184, EC 2.5.1.17). Catalysed by cob(I)alamin adenosyltransferase: cobO (J0G10_09550).
(2) Adenosyl cobyrinate a,c diamide <=> Adenosyl cobyrinate hexaamide. Adenosyl cobyrinate a,c diamide + 4 L-Glutamine + 4 ATP + 4 H2O <=> Adenosyl cobyrinate hexaamide + 4 L-Glutamate + 4 Orthophosphate + 4 ADP (R05225, EC 6.3.5.10). Catalysed by adenosylcobyric acid synthase: J0G10_09575.
(3) Adenosyl cobyrinate hexaamide <=> Adenosyl cobinamide. Reaction R07302.
(4) Adenosyl cobinamide <=> Adenosyl cobinamide phosphate. Adenosyl cobinamide + ATP <=> Adenosyl cobinamide phosphate + ADP (R05221, EC 2.7.1.156). Catalysed by adenosylcobinamide kinase / adenosylcobinamide-phosphate guanylyltransferase: cobU (J0G10_09580). Alternatively: Adenosyl cobinamide + GTP <=> Adenosyl cobinamide phosphate + GDP (R06558, EC 2.7.1.156). Catalysed by adenosylcobinamide kinase / adenosylcobinamide-phosphate guanylyltransferase: cobU.
(5) Adenosyl cobinamide phosphate <=> Adenosine-GDP-cobinamide. Adenosyl cobinamide phosphate + GTP <=> Adenosine-GDP-cobinamide + Diphosphate (R05222, EC 2.7.7.62). Catalysed by adenosylcobinamide kinase / adenosylcobinamide-phosphate guanylyltransferase: cobU.
(6) New starting compound: Dimethylbenzimidazole <=> N1-(5-Phospho-alpha-D-ribosyl)-5,6-dimethylbenzimidazole. Nicotinate D-ribonucleotide + Dimethylbenzimidazole <=> Nicotinate + N1-(5-Phospho-alpha-D-ribosyl)-5,6-dimethylbenzimidazole + H+ (R04148, EC 2.4.2.21). Catalysed by nicotinate-nucleotide--dimethylbenzimidazole phosphoribosyltransferase: cobT (J0G10_09585).
(7) N1-(5-Phospho-alpha-D-ribosyl)-5,6-dimethylbenzimidazole <=> alpha-Ribazole. Reaction R04594.
(8) Adenosine-GDP-cobinamide + alpha-Ribazole <=> Cobamide coenzyme. Reaction R05223.

Pimeloyl-ACP biosynthesis, BioC-BioH pathway, malonyl-ACP => pimeloyl-ACP (module M00572, complete in this genome)
(1) Malonyl-[acyl-carrier protein] <=> Malonyl-[acp] methyl ester. S-Adenosyl-L-methionine + Malonyl-[acyl-carrier protein] <=> S-Adenosyl-L-homocysteine + Malonyl-[acp] methyl ester (R09543, EC 2.1.1.197). Catalysed by malonyl-CoA O-methyltransferase: bioC (J0G10_28240).
(2) Malonyl-[acp] methyl ester <=> 3-Ketoglutaryl-[acp] methyl ester. Reaction R10115.
(3) 3-Ketoglutaryl-[acp] methyl ester <=> 3-Hydroxyglutaryl-[acp] methyl ester. 3-Ketoglutaryl-[acp] methyl ester + NADPH + H+ <=> 3-Hydroxyglutaryl-[acp] methyl ester + NADP+ (R10116, EC 1.1.1.100). Catalysed by 3-oxoacyl-[acyl-carrier protein] reductase: fabG, J0G10_04400, J0G10_15845.
(4) 3-Hydroxyglutaryl-[acp] methyl ester <=> Enoylglutaryl-[acp] methyl ester. 3-Hydroxyglutaryl-[acp] methyl ester <=> Enoylglutaryl-[acp] methyl ester + H2O (R10117, EC 4.2.1.59). Catalysed by 3-hydroxyacyl-[acyl-carrier-protein] dehydratase: fabZ.
(5) Enoylglutaryl-[acp] methyl ester <=> Glutaryl-[acp] methyl ester. Reaction R10118.
(6) Glutaryl-[acp] methyl ester <=> 3-Ketopimeloyl-[acp] methyl ester. Reaction R10119.
(7) 3-Ketopimeloyl-[acp] methyl ester <=> 3-Hydroxypimeloyl-[acp] methyl ester. 3-Ketopimeloyl-[acp] methyl ester + NADPH + H+ <=> 3-Hydroxypimeloyl-[acp] methyl ester + NADP+ (R10120, EC 1.1.1.100). Catalysed by 3-oxoacyl-[acyl-carrier protein] reductase: fabG, J0G10_04400, J0G10_15845.
(8) 3-Hydroxypimeloyl-[acp] methyl ester <=> Enoylpimeloyl-[acp] methyl ester. 3-Hydroxypimeloyl-[acp] methyl ester <=> Enoylpimeloyl-[acp] methyl ester + H2O (R10121, EC 4.2.1.59). Catalysed by 3-hydroxyacyl-[acyl-carrier-protein] dehydratase: fabZ.
(9) Enoylpimeloyl-[acp] methyl ester <=> Pimeloyl-[acyl-carrier protein] methyl ester. Reaction R10122.
(10) Pimeloyl-[acyl-carrier protein] methyl ester <=> Pimeloyl-[acyl-carrier protein]. Pimeloyl-[acyl-carrier protein] methyl ester + H2O <=> Pimeloyl-[acyl-carrier protein] + Methanol (R09725, EC 3.1.1.85). Catalysed by pimeloyl-[acyl-carrier protein] methyl ester esterase: J0G10_28245.

Adenine ribonucleotide degradation, AMP => Urate (module M00958, complete in this genome)
(1) AMP <=> IMP. Reaction R00181.
(2) IMP <=> Inosine. IMP + H2O <=> Inosine + Orthophosphate (R01126, EC 3.1.3.5, 3.1.3.-). Catalysed by 5'/3'-nucleotidase: surE (J0G10_06920); GMP/IMP 5'-nucleotidase: yrfG (J0G10_02435).
(3) From the substrate of step 1: AMP <=> Adenosine. AMP + H2O <=> Adenosine + Orthophosphate (R00183, EC 3.1.3.5). Catalysed by 5'/3'-nucleotidase: surE.
(4) Adenosine <=> Inosine. Adenosine + H2O <=> Inosine + Ammonia (R01560, EC 3.5.4.4). Catalysed by purine-nucleoside/S-methyl-5'-thioadenosine phosphorylase / adenosine deaminase: pgeF (J0G10_26505).
(5) Inosine <=> Hypoxanthine. Inosine + Orthophosphate <=> Hypoxanthine + alpha-D-Ribose 1-phosphate (R01863, EC 2.4.2.1). Catalysed by purine-nucleoside/S-methyl-5'-thioadenosine phosphorylase / adenosine deaminase: pgeF; purine/pyrimidine-nucleoside phosphorylase: J0G10_21230.
(6) Hypoxanthine <=> Xanthine. Hypoxanthine + NAD+ + H2O <=> Xanthine + NADH + H+ (R01768, EC 1.17.1.4). Catalysed by xanthine dehydrogenase small subunit: xdhA (J0G10_10375); xanthine dehydrogenase large subunit: xdhB (J0G10_10370); xanthine dehydrogenase YagT iron-sulfur-binding subunit: paoA (J0G10_18475).
(7) Xanthine <=> Urate. Xanthine + NAD+ + H2O <=> Urate + NADH + H+ (R02103, EC 1.17.1.4). Catalysed by xanthine dehydrogenase small subunit: xdhA; xanthine dehydrogenase large subunit: xdhB; xanthine dehydrogenase YagT iron-sulfur-binding subunit: paoA.

UDP-MurNAc biosynthesis, Fru-6P => UDP-MurNAc (module M00995, complete in this genome)
(1) D-Fructose 6-phosphate <=> D-Glucosamine 6-phosphate. Reaction R00768.
(2) D-Glucosamine 6-phosphate <=> alpha-D-Glucosamine 1-phosphate. alpha-D-Glucosamine 1-phosphate <=> D-Glucosamine 6-phosphate (R02060, EC 5.4.2.10). Catalysed by phosphoglucosamine mutase: glmM (J0G10_05100).
(3) alpha-D-Glucosamine 1-phosphate <=> N-Acetyl-alpha-D-glucosamine 1-phosphate. Acetyl-CoA + alpha-D-Glucosamine 1-phosphate <=> CoA + N-Acetyl-alpha-D-glucosamine 1-phosphate (R05332, EC 2.3.1.157). Catalysed by bifunctional UDP-N-acetylglucosamine pyrophosphorylase / glucosamine-1-phosphate N-acetyltransferase: glmU (J0G10_00875).
(4) N-Acetyl-alpha-D-glucosamine 1-phosphate <=> UDP-N-acetyl-alpha-D-glucosamine. UTP + N-Acetyl-alpha-D-glucosamine 1-phosphate <=> Diphosphate + UDP-N-acetyl-alpha-D-glucosamine (R00416, EC 2.7.7.23). Catalysed by bifunctional UDP-N-acetylglucosamine pyrophosphorylase / glucosamine-1-phosphate N-acetyltransferase: glmU.
(5) UDP-N-acetyl-alpha-D-glucosamine <=> UDP-N-acetyl-3-(1-carboxyvinyl)-D-glucosamine. Phosphoenolpyruvate + UDP-N-acetyl-alpha-D-glucosamine <=> UDP-N-acetyl-3-(1-carboxyvinyl)-D-glucosamine + Orthophosphate (R00660, EC 2.5.1.7). Catalysed by UDP-N-acetylglucosamine 1-carboxyvinyltransferase: murA (J0G10_05585).
(6) UDP-N-acetyl-3-(1-carboxyvinyl)-D-glucosamine <=> UDP-N-acetylmuramate. UDP-N-acetylmuramate + NAD+ <=> UDP-N-acetyl-3-(1-carboxyvinyl)-D-glucosamine + NADH + H+ (R03191, EC 1.3.1.98). Catalysed by UDP-N-acetylmuramate dehydrogenase: murB (J0G10_22290). Alternatively: UDP-N-acetylmuramate + NADP+ <=> UDP-N-acetyl-3-(1-carboxyvinyl)-D-glucosamine + NADPH + H+ (R03192, EC 1.3.1.98). Catalysed by UDP-N-acetylmuramate dehydrogenase: murB.

Shikimate pathway, phosphoenolpyruvate + erythrose-4P => chorismate (module M00022, complete in this genome)
(1) Phosphoenolpyruvate + D-Erythrose 4-phosphate <=> 2-Dehydro-3-deoxy-D-arabino-heptonate 7-phosphate. Phosphoenolpyruvate + D-Erythrose 4-phosphate + H2O <=> 2-Dehydro-3-deoxy-D-arabino-heptonate 7-phosphate + Orthophosphate (R01826, EC 2.5.1.54). Catalysed by 3-deoxy-7-phosphoheptulonate synthase: J0G10_21515.
(2) 2-Dehydro-3-deoxy-D-arabino-heptonate 7-phosphate <=> 3-Dehydroquinate. 2-Dehydro-3-deoxy-D-arabino-heptonate 7-phosphate <=> 3-Dehydroquinate + Orthophosphate (R03083, EC 4.2.3.4). Catalysed by 3-dehydroquinate synthase: aroB (J0G10_03110).
(3) 3-Dehydroquinate <=> 3-Dehydroshikimate. 3-Dehydroquinate <=> 3-Dehydroshikimate + H2O (R03084, EC 4.2.1.10). Catalysed by 3-dehydroquinate dehydratase II: aroQ (J0G10_04220), aroQ (J0G10_26845).
(4) 3-Dehydroshikimate <=> Shikimate. Reaction R02413.
(5) Shikimate <=> Shikimate 3-phosphate. ATP + Shikimate <=> ADP + Shikimate 3-phosphate (R02412, EC 2.7.1.71). Catalysed by shikimate kinase: aroK (J0G10_03105).
(6) Shikimate 3-phosphate <=> 5-O-(1-Carboxyvinyl)-3-phosphoshikimate. Reaction R03460.
(7) 5-O-(1-Carboxyvinyl)-3-phosphoshikimate <=> Chorismate. 5-O-(1-Carboxyvinyl)-3-phosphoshikimate <=> Chorismate + Orthophosphate (R01714, EC 4.2.3.5). Catalysed by chorismate synthase: aroC (J0G10_09980).

Ornithine biosynthesis, glutamate => ornithine (module M00028, complete in this genome)
(1) L-Glutamate <=> N-Acetyl-L-glutamate. Acetyl-CoA + L-Glutamate <=> CoA + N-Acetyl-L-glutamate (R00259, EC 2.3.1.1). Catalysed by glutamate N-acetyltransferase / amino-acid N-acetyltransferase: argJ (J0G10_24365); amino-acid N-acetyltransferase: argA (J0G10_29455).
(2) N-Acetyl-L-glutamate <=> N-Acetyl-L-glutamate 5-phosphate. ATP + N-Acetyl-L-glutamate <=> ADP + N-Acetyl-L-glutamate 5-phosphate (R02649, EC 2.7.2.8). Catalysed by acetylglutamate kinase: argB (J0G10_00125).
(3) N-Acetyl-L-glutamate 5-phosphate <=> N-Acetyl-L-glutamate 5-semialdehyde. Reaction R03443.
(4) N-Acetyl-L-glutamate 5-semialdehyde <=> N-Acetylornithine. N-Acetylornithine + 2-Oxoglutarate <=> N-Acetyl-L-glutamate 5-semialdehyde + L-Glutamate (R02283, EC 2.6.1.11). Catalysed by acetylornithine/N-succinyldiaminopimelate aminotransferase: J0G10_28200.
(5) N-Acetylornithine <=> L-Ornithine. N-Acetylornithine + H2O <=> Acetate + L-Ornithine (R00669, EC 3.5.1.16). Catalysed by acetylornithine deacetylase: argE (J0G10_13210), argE (J0G10_29460). Alternatively: N-Acetylornithine + L-Glutamate <=> L-Ornithine + N-Acetyl-L-glutamate (R02282, EC 2.3.1.35). Catalysed by glutamate N-acetyltransferase / amino-acid N-acetyltransferase: argJ.

Guanine ribonucleotide biosynthesis, IMP => GDP,GTP (module M00050, complete in this genome)
(1) IMP <=> Xanthosine 5'-phosphate. IMP + NAD+ + H2O <=> Xanthosine 5'-phosphate + NADH + H+ (R01130, EC 1.1.1.205). Catalysed by IMP dehydrogenase: guaB (J0G10_25215).
(2) Xanthosine 5'-phosphate <=> GMP. ATP + Xanthosine 5'-phosphate + Ammonia <=> AMP + Diphosphate + GMP (R01230, EC 6.3.5.2). Catalysed by GMP synthase (glutamine-hydrolysing): guaA (J0G10_25210). Alternatively: ATP + Xanthosine 5'-phosphate + L-Glutamine + H2O <=> AMP + Diphosphate + GMP + L-Glutamate (R01231, EC 6.3.5.2). Catalysed by GMP synthase (glutamine-hydrolysing): guaA.
(3) GMP <=> GDP. ATP + GMP <=> ADP + GDP (R00332, EC 2.7.4.8). Catalysed by guanylate kinase: gmk (J0G10_00160).
(4) GDP <=> GTP. ATP + GDP <=> ADP + GTP (R00330, EC 2.7.4.6). Catalysed by nucleoside-diphosphate kinase: ndk (J0G10_25300).

Pyrimidine ribonucleotide biosynthesis, UMP => UDP/UTP,CDP/CTP (module M00052, complete in this genome)
(1) UMP <=> UDP. ATP + UMP <=> ADP + UDP (R00158, EC 2.7.4.22). Catalysed by uridylate kinase: pyrH (J0G10_06790).
(2) UDP <=> UTP. ATP + UDP <=> ADP + UTP (R00156, EC 2.7.4.6). Catalysed by nucleoside-diphosphate kinase: ndk.
(3) UTP <=> CTP. ATP + UTP + Ammonia <=> ADP + Orthophosphate + CTP (R00571, EC 6.3.4.2). Catalysed by CTP synthase: J0G10_06870. Alternatively: ATP + UTP + L-Glutamine + H2O <=> ADP + Orthophosphate + CTP + L-Glutamate (R00573, EC 6.3.4.2). Catalysed by CTP synthase: J0G10_06870.
(4) CTP <=> CDP. ATP + CDP <=> ADP + CTP (R00570, EC 2.7.4.6). Catalysed by nucleoside-diphosphate kinase: ndk.

Pentose phosphate pathway, non-oxidative phase, fructose-6P => ribose-5P (module M00007, complete in this genome)
(1) D-Fructose 6-phosphate + D-Glyceraldehyde 3-phosphate <=> D-Erythrose 4-phosphate + D-Xylulose 5-phosphate (R01067, EC 2.2.1.1). Catalysed by transketolase: tkt (J0G10_28705).
(2) D-Erythrose 4-phosphate + D-Fructose 6-phosphate <=> Sedoheptulose 7-phosphate + D-Glyceraldehyde 3-phosphate. Sedoheptulose 7-phosphate + D-Glyceraldehyde 3-phosphate <=> D-Erythrose 4-phosphate + D-Fructose 6-phosphate (R08575, EC 2.2.1.2). Catalysed by transaldolase: tal (J0G10_20685).
(3) Sedoheptulose 7-phosphate + D-Glyceraldehyde 3-phosphate <=> D-Ribose 5-phosphate + D-Xylulose 5-phosphate (R01641, EC 2.2.1.1). Catalysed by transketolase: tkt.
(4) D-Xylulose 5-phosphate <=> D-Ribulose 5-phosphate. D-Ribulose 5-phosphate <=> D-Xylulose 5-phosphate (R01529, EC 5.1.3.1). Catalysed by ribulose-phosphate 3-epimerase: rpe (J0G10_27970).
(5) D-Ribulose 5-phosphate <=> D-Ribose 5-phosphate. D-Ribose 5-phosphate <=> D-Ribulose 5-phosphate (R01056, EC 5.3.1.6). Catalysed by ribose 5-phosphate isomerase A: rpiA (J0G10_29280).

Und-P-alpha-L-Ara4N biosynthesis, UDP-Glc => UDP-L-Ara4FN => Und-P-alpha-L-Ara4N (module M00761, complete in this genome)
(1) UDP-glucose <=> UDP-glucuronate. Reaction R00286.
(2) UDP-glucuronate <=> UDP-L-Ara4O. UDP-glucuronate + NAD+ <=> UDP-L-Ara4O + CO2 + NADH + H+ (R07658, EC 1.1.1.305). Catalysed by UDP-4-amino-4-deoxy-L-arabinose formyltransferase / UDP-glucuronic acid dehydrogenase (UDP-4-keto-hexauronic acid decarboxylating): arnA (J0G10_15710).
(3) UDP-L-Ara4O <=> UDP-L-Ara4N. UDP-L-Ara4O + L-Glutamate <=> UDP-L-Ara4N + 2-Oxoglutarate (R07659, EC 2.6.1.87). Catalysed by UDP-4-amino-4-deoxy-L-arabinose-oxoglutarate aminotransferase: arnB (J0G10_15720).
(4) UDP-L-Ara4N <=> UDP-L-Ara4FN. 10-Formyltetrahydrofolate + UDP-L-Ara4N <=> Tetrahydrofolate + UDP-L-Ara4FN (R07660, EC 2.1.2.13). Catalysed by UDP-4-amino-4-deoxy-L-arabinose formyltransferase / UDP-glucuronic acid dehydrogenase (UDP-4-keto-hexauronic acid decarboxylating): arnA.
(5) UDP-L-Ara4FN <=> Undecaprenyl phosphate alpha-L-Ara4FN. UDP-L-Ara4FN + di-trans,poly-cis-Undecaprenyl phosphate <=> Undecaprenyl phosphate alpha-L-Ara4FN + UDP (R07661, EC 2.4.2.53). Catalysed by undecaprenyl-phosphate 4-deoxy-4-formamido-L-arabinose transferase: arnC (J0G10_15715).
(6) Undecaprenyl phosphate alpha-L-Ara4FN <=> Undecaprenyl phosphate alpha-L-Ara4N. Undecaprenyl phosphate alpha-L-Ara4FN + H2O <=> Undecaprenyl phosphate alpha-L-Ara4N + Formate (R07662, EC 3.5.1.-). Catalysed by undecaprenyl phosphate-alpha-L-ara4FN deformylase: J0G10_15705.

Molybdenum cofactor biosynthesis, GTP => molybdenum cofactor (module M00880, complete in this genome)
(1) GTP <=> (8S)-3',8-Cyclo-7,8-dihydroguanosine 5'-triphosphate. GTP + S-Adenosyl-L-methionine + Reduced acceptor <=> (8S)-3',8-Cyclo-7,8-dihydroguanosine 5'-triphosphate + 5'-Deoxyadenosine + L-Methionine + Acceptor (R09394, EC 4.1.99.22). Catalysed by GTP 3',8-cyclase: moaA (J0G10_18295), J0G10_22170.
(2) (8S)-3',8-Cyclo-7,8-dihydroguanosine 5'-triphosphate <=> Precursor Z. (8S)-3',8-Cyclo-7,8-dihydroguanosine 5'-triphosphate + H2O <=> Precursor Z + Diphosphate (R11372, EC 4.6.1.17). Catalysed by cyclic pyranopterin monophosphate synthase: moaC (J0G10_06095).
(3) Precursor Z <=> Molybdopterin. Precursor Z + 2 Thiocarboxy-[sulfur-carrier protein] <=> Molybdopterin + 2 Sulfur-carrier protein (R09395, EC 2.8.1.12). Catalysed by molybdopterin synthase catalytic subunit: moaE (J0G10_06105).
(4) Molybdopterin <=> Adenylated molybdopterin. ATP + Molybdopterin <=> Diphosphate + Adenylated molybdopterin (R09726, EC 2.7.7.75). Catalysed by molybdopterin adenylyltransferase: moaB (J0G10_18310), moaB (J0G10_21275).
(5) Adenylated molybdopterin <=> Molybdoenzyme molybdenum cofactor. Adenylated molybdopterin + Molybdate <=> Molybdoenzyme molybdenum cofactor + AMP + H2O (R09735, EC 2.10.1.1). Catalysed by molybdopterin molybdotransferase: J0G10_18305, J0G10_21270.

Polyamine biosynthesis, arginine => agmatine => putrescine => spermidine (module M00133, complete in this genome)
(1) L-Arginine <=> Agmatine. L-Arginine <=> Agmatine + CO2 (R00566, EC 4.1.1.19). Catalysed by arginine decarboxylase: J0G10_18065; arginine decarboxylase: speA (J0G10_04250).
(2) Agmatine <=> Putrescine. Agmatine + H2O <=> Putrescine + Urea (R01157, EC 3.5.3.11). Catalysed by agmatinase: speB (J0G10_15315).
(3) New starting compound: S-Adenosyl-L-methionine <=> S-Adenosylmethioninamine. S-Adenosyl-L-methionine + H+ <=> S-Adenosylmethioninamine + CO2 (R00178, EC 4.1.1.50). Catalysed by S-adenosylmethionine decarboxylase: speD (J0G10_27920).
(4) S-Adenosylmethioninamine + Putrescine <=> Spermidine. S-Adenosylmethioninamine + Putrescine <=> 5'-Methylthioadenosine + Spermidine (R01920, EC 2.5.1.16). Catalysed by spermidine synthase: speE (J0G10_10030).
